Ruminococcus flavefaciens_17 (ewi-byte/CowmunityModel): Citrate cycle (TCA cycle)
Organism: Ruminococcus flavefaciens 17
7 reactions and 6 genes.
The model file names no subsystems; reactions are grouped by the subsystem or pathway that their identifiers have in BiGG, VMH, KEGG or MetaCyc, so a group may be only a fragment of its pathway.

1. acetyl-CoA:oxaloacetate C-acetyltransferase (thioester-hydrolysing) (rxn00256_c0), EC 2.3.3.1, 2.3.3.16, 2.3.3.3
   H2O + Acetyl-CoA + Oxaloacetate -> CoA + H+ + Citrate  (cytosol_0)
   Genes: (fig|1030842.4.peg.2361 or fig|1030842.4.peg.2069) or fig|1030842.4.peg.2034

2. citrate hydro-lyase (cis-aconitate-forming) (rxn00974_c0), EC 4.2.1.3, 4.2.1.4
   Citrate <-> H2O + cis-Aconitate  (cytosol_0)
   Genes: fig|1030842.4.peg.793 and unknown gene

3. isocitrate hydro-lyase (cis-aconitate-forming) (rxn01388_c0), EC 4.2.1.3
   Isocitrate <-> H2O + cis-Aconitate  (cytosol_0)
   Genes: unknown gene and fig|1030842.4.peg.793

4. Succinate:CoA ligase (ADP-forming) (rxn00285_c0), EC 6.2.1.5
   ATP + CoA + Succinate <-> ADP + Phosphate + Succinyl-CoA  (cytosol_0)

5. (S)-malate hydro-lyase (fumarate-forming) (rxn00799_c0), EC 4.2.1.2
   L-Malate <-> H2O + Fumarate  (cytosol_0)
   Genes: fig|1030842.4.peg.789

6. Isocitrate:NADP+ oxidoreductase (decarboxylating) (rxn01387_c0), EC 1.1.1.42
   NADP + Isocitrate <-> NADPH + H+ + Oxalosuccinate  (cytosol_0)
   Genes: fig|1030842.4.peg.791

7. oxalosuccinate carboxy-lyase (2-oxoglutarate-forming) (rxn00199_c0), EC 1.1.1.42, 4.1.1.-
   H+ + Oxalosuccinate -> CO2 + 2-Oxoglutarate  (cytosol_0)
   Genes: fig|1030842.4.peg.791

Genes: fig|1030842.4.peg.791, fig|1030842.4.peg.2361, fig|1030842.4.peg.2069, fig|1030842.4.peg.2034, fig|1030842.4.peg.789, fig|1030842.4.peg.793